One subsystem of C_acetobutylicum (DriesClose/Validation-PaRMMoSaHN), a genome-scale metabolic model of an organism or community that the file does not name: 4 reactions and 1 gene.

reaction | equation | compartment | EC | gene rule | PMID
CDP-choline:1,2-diacyl-sn-glycerol cholinephosphotransferase | CDPcholine + 1,2-Diacyl-sn-glycerol -> H+ + CMP + Lecithin | cytosol | 2.7.8.2, 2.7.8.16 | BCPNCO_14715 | -
CDP-choline:1-alkyl-2-acetylglycerol cholinephosphotransferase | CDPcholine + 1-Alkyl-2-acetyl-sn-glycerol <-> H+ + CMP + 2-Acetyl-1-alkyl-sn-glycero-3-phosphocholine | cytosol | 2.7.8.2, 2.7.8.16 | BCPNCO_14715 | -
CMP-N-trimethyl-2-aminoethylphosphonate:1,2-diacylglycerol cholinephosphotransferase | CMP-2-trimethylaminoethylphosphonate + 1,2-Diacyl-sn-glycerol <-> H+ + CMP + Diacylglyceryl-2-trimethylaminoethylphosphonate | cytosol | 2.7.8.2, 2.7.8.16 | BCPNCO_14715 | -
rxn07266 | CDPcholine + 1-Alkyl-2-acylglycerol <-> H+ + CMP + 1-Radyl-2-acyl-sn-glycero-3-phosphocholine | cytosol | 2.7.8.2, 2.7.8.16 | BCPNCO_14715 | -

Subsystem: ricinoleate biosynthesis